One subsystem of Path2Models BMID000000140370, a genome-scale metabolic model of Starkeya novella (strain ATCC 8093 / DSM 506 / CCM 1077 / IAM 12100 / NBRC 12443 / NCIB 9113): 12 reactions and 17 genes.
The model assigns no subsystems; reactions are grouped by the KEGG pathway of their KEGG reaction, so a group may be only a fragment of its pathway. Arrows are two-way because the pipeline did not curate directions.

- H(+) + AMP + Holo-[carboxylase] ⇌ biotinyl-5'-AMP + Apo-[carboxylase] in the intracellular. Biotinyl-5'-AMP:apo-[carboxylase] ligase (AMP-forming) (EC 6.3.4.10, 6.3.4.11, 6.3.4.15, 6.3.4.9), encoded by Snov_1849.
- H(+) + ATP + biotin ⇌ diphosphate(3-) + biotinyl-5'-AMP in the intracellular. biotin:CoA ligase (AMP-forming) (EC 6.2.1.11, 6.3.4.10, 6.3.4.11, 6.3.4.15, 6.3.4.9), encoded by Snov_1849.
- diphosphate(3-) + AMP + pimeloyl-CoA(5-) ⇌ CoA + pimelate(2-) + ATP in the intracellular. 6-Carboxyhyxanoate:CoA ligase (AMP-forming) (EC 6.2.1.14), encoded by MetaCyc_GCS4_1781_MONOMER.
- H(+) + NADPH + 3-Ketoglutaryl-[acp] methyl ester ⇌ NADP(+) + 3-Hydroxyglutaryl-[acp] methyl ester in the intracellular. 3-hydroxyglutaryl-[acp]-methyl-ester:NADP+ oxidoreductase (EC 1.1.1.100), encoded by Snov_1085 or Snov_1730 or Snov_4066 or Snov_4089 or Snov_4265 or Snov_4267.
- H2O + Enoylglutaryl-[acp] methyl ester ⇌ 3-Hydroxyglutaryl-[acp] methyl ester in the intracellular. 3-hydroxyglutaryl-[acp]-methyl-ester hydro-lyase (EC 4.2.1.59), encoded by Snov_0941 or Snov_1829.
- H(+) + NADPH + Enoylglutaryl-[acp] methyl ester ⇌ NADP(+) + Glutaryl-[acp] methyl ester in the intracellular. glutaryl-[acp]-methyl-ester:NADP+ oxidoreductase (EC 1.3.1.10), encoded by Snov_0248 or Snov_0266 or Snov_4212.
- CO(2) + holo-[acyl-carrier protein] + 3-Ketopimeloyl-[acp] methyl ester ⇌ carboxyacetyl-[acyl-carrier protein] + Glutaryl-[acp] methyl ester in the intracellular. glutaryl-[acp]-methyl-ester:malonyl-[acyl-carrier protein] C-acyltransferase (decarboxylating) (EC 2.3.1.179, 2.3.1.41), encoded by Snov_0247 or Snov_0939 or Snov_0940 or Snov_1087.
- CO(2) + holo-[acyl-carrier protein] + 3-Ketoglutaryl-[acp] methyl ester ⇌ carboxyacetyl-[acyl-carrier protein] + Malonyl-[acp] methyl ester in the intracellular. malonyl-[acyl-carrier protein]-methyl-ester:malonyl-[acyl-carrier protein] C-acyltransferase (EC 2.3.1.179, 2.3.1.41), encoded by Snov_0247 or Snov_0939 or Snov_0940 or Snov_1087.
- H(+) + NADPH + 3-Ketopimeloyl-[acp] methyl ester ⇌ NADP(+) + 3-Hydroxypimeloyl-[acp] methyl ester in the intracellular. 3-hydroxypimeloyl-[acp]-methyl-ester:NADP+ oxidoreductase (EC 1.1.1.100), encoded by Snov_1085 or Snov_1730 or Snov_4066 or Snov_4089 or Snov_4265 or Snov_4267.
- H2O + Enoylpimeloyl-[acp] methyl ester ⇌ 3-Hydroxypimeloyl-[acp] methyl ester in the intracellular. 3-hydroxypimeloyl-[acp]-methyl-ester hydro-lyase (EC 4.2.1.59), encoded by Snov_0941 or Snov_1829.
- H(+) + NADPH + Enoylpimeloyl-[acp] methyl ester ⇌ Pimelyl-[acyl-carrier protein] methyl ester + NADP(+) in the intracellular. pimelyl-[acyl-carrier protein]-methyl-ester:NADP+ oxidoreductase (EC 1.3.1.10), encoded by Snov_0248 or Snov_0266 or Snov_4212.
- H(+) + L-alanine zwitterion + pimeloyl-CoA(5-) ⇌ 8-amino-7-oxononanoic acid zwitterion + CoA + CO(2) in the intracellular. 6-Carboxyhexanoyl-CoA:L-alanine C-carboxyhexanoyltransferase (decarboxylating) (EC 2.3.1.47), encoded by MetaCyc_GCS4_1781_MONOMER.

Subsystem: Biotin metabolism